One subsystem of KBase model GCF_000196815.1, a genome-scale metabolic model of Nitrospira defluvii: 3 reactions and 7 genes.
The model file names no subsystems; reactions are grouped by the subsystem or pathway that their identifiers have in BiGG, VMH, KEGG or MetaCyc, so a group may be only a fragment of its pathway.

1. ATP:D-tagatose-6-phosphate 1-phosphotransferase, EC 2.7.1.11, 2.7.1.144, 2.7.1.56
   ATP + D-Tagatose 6-phosphate <=> ADP + H+ + D-Tagatose 1,6-biphosphate  (cytosol)
   Genes: NIDE_RS14570 and NIDE_RS19540

2. UDPglucose 4-epimerase, EC 5.1.3.2
   UDP-glucose <=> UDP-galactose  (cytosol)
   Genes: NIDE_RS13195 and NIDE_RS14545 and NIDE_RS10655 and NIDE_RS16990

3. UTP:alpha-D-galactose-1-phosphate uridylyltransferase, EC 2.7.7.10
   UTP + D-Galactose 1-phosphate <=> PPi + UDP-galactose  (cytosol)
   Genes: NIDE_RS15520

Subsystem: Galactose metabolism